Sterol Metabolism in an organism or community that the file does not name
Subsystem of NbombycisCQ1 (maureencarey/paradigm), a genome-scale metabolic model of an organism or community that the file does not name. It holds 7 reactions and 2 genes.
The model file names no subsystems; reactions are grouped by the subsystem or pathway that their identifiers have in BiGG, VMH, KEGG or MetaCyc, so a group may be only a fragment of its pathway.

1. Acyl CoAepisterol acyltransferase  yeast specific
   0.01 Episterol + 0.655 Hexadecenoyl-CoA (n-C16:1CoA) + 0.01 Hexacosanoyl CoA n C260CoA + 0.27 Octadecenoyl-CoA (n-C18:1CoA) + 0.02 Palmitoyl-CoA (n-C16:0CoA) + 0.03 Stearoyl-CoA (n-C18:0CoA) + 0.015 Tetradecanoyl-CoA (n-C14:0CoA) => CoA + 0.01 Episterol ester yeast specific  (cytosol)
   Genes: NBO_3g0019-t26_1-p1

2. C 22 sterol desaturase  NAD
   Ergosta 5 7 24 28 trienol + H+ + NADH + O2 => Ergosta 5 7 22 24 28 tetraen 3beta ol + 2 H2O + NAD+  (cytosol)
   Genes: NBO_27g0021-t26_1-p1

3. Cytochrome P450 lanosterol 14 alpha demethylase  NAD
   2 H+ + Lanosterol + 3 NADH + 3 O2 => 4 4 dimethylcholesta 8 14 24 trienol + Formate + 4 H2O + 3 NAD+  (cytosol)
   Genes: NBO_27g0021-t26_1-p1

4. Acyl CoAzymosterol acyltransferase  yeast specific
   0.655 Hexadecenoyl-CoA (n-C16:1CoA) + 0.01 Hexacosanoyl CoA n C260CoA + 0.27 Octadecenoyl-CoA (n-C18:1CoA) + 0.02 Palmitoyl-CoA (n-C16:0CoA) + 0.03 Stearoyl-CoA (n-C18:0CoA) + 0.015 Tetradecanoyl-CoA (n-C14:0CoA) + 0.01 Zymosterol => CoA + 0.01 Zymosterol ester yeast specific  (cytosol)
   Genes: NBO_3g0019-t26_1-p1

5. Acyl CoAergosterol acyltransferase  yeast specific
   0.01 Ergosterol + 0.655 Hexadecenoyl-CoA (n-C16:1CoA) + 0.01 Hexacosanoyl CoA n C260CoA + 0.27 Octadecenoyl-CoA (n-C18:1CoA) + 0.02 Palmitoyl-CoA (n-C16:0CoA) + 0.03 Stearoyl-CoA (n-C18:0CoA) + 0.015 Tetradecanoyl-CoA (n-C14:0CoA) => CoA + 0.01 Ergosterol ester yeast specific  (cytosol)
   Genes: NBO_3g0019-t26_1-p1

6. Acyl CoAfecosterol acyltransferase  yeast specific
   0.01 Fecosterol + 0.655 Hexadecenoyl-CoA (n-C16:1CoA) + 0.01 Hexacosanoyl CoA n C260CoA + 0.27 Octadecenoyl-CoA (n-C18:1CoA) + 0.02 Palmitoyl-CoA (n-C16:0CoA) + 0.03 Stearoyl-CoA (n-C18:0CoA) + 0.015 Tetradecanoyl-CoA (n-C14:0CoA) => CoA + 0.01 Fecosterol ester yeast specific  (cytosol)
   Genes: NBO_3g0019-t26_1-p1

7. Acyl CoAlanosterol acyltransferase  yeast specific
   0.655 Hexadecenoyl-CoA (n-C16:1CoA) + 0.01 Hexacosanoyl CoA n C260CoA + 0.01 Lanosterol + 0.27 Octadecenoyl-CoA (n-C18:1CoA) + 0.02 Palmitoyl-CoA (n-C16:0CoA) + 0.03 Stearoyl-CoA (n-C18:0CoA) + 0.015 Tetradecanoyl-CoA (n-C14:0CoA) => CoA + 0.01 Lanosterol ester yeast specific  (cytosol)
   Genes: NBO_3g0019-t26_1-p1